Pentose and glucuronate interconversions in Homo sapiens
Subsystem of blankName (saracardoso/Metabolic_Models), a genome-scale metabolic model of Homo sapiens. It holds 15 reactions and 13 genes.

1. MAR04592, EC 1.1.1.21
   D-xylose + H+ + NADPH ⇌ NADP+ + xylitol  (cytosol)
   Genes: AKR1B1 or AKR1B10

2. MAR04591, EC 1.1.1.15
   NAD+ + xylitol → H+ + L-xylulose + NADH  (cytosol)
   Genes: PECR or MECR
   Evidence: PMID 13373783

3. MAR04590, EC 1.1.1.10
   H+ + L-xylulose + NADPH → NADP+ + xylitol  (cytosol)
   Genes: DCXR
   Evidence: PMID 28341, 4397414, 6821187

4. MAR04593, EC 1.1.1.9
   NAD+ + xylitol → D-xylulose + H+ + NADH  (cytosol)
   Genes: SORD Closed in the default model.

5. MAR08342
   H+ + L-xylulose + NADH ⇌ L-arabitol + NAD+  (cytosol)

6. MAR08353
   3-dehydro-L-gulonate + H+ ⇌ CO2 + L-xylulose  (cytosol)

7. MAR04595, EC 2.7.1.17
   ADP + D-xylulose-5-phosphate + H+ → ATP + D-xylulose  (cytosol)
   Genes: XYLB Closed in the default model.

8. MAR08341, EC 1.1.1.21, 1.1.1.2
   H+ + L-arabinose + NADPH → L-arabitol + NADP+  (cytosol)
   Genes: AKR7A2 or AKR1B1 or AKR1A1

9. MAR08344
   glucuronate + H+ + NADPH ⇌ L-gulonate + NADP+  (endoplasmic reticulum)
   Genes: AKR1A1

10. MAR08352
   3-dehydro-L-gulonate + H+ + NADH ⇌ L-gulonate + NAD+  (cytosol)
   Genes: CRYL1

11. MAR06537, EC 1.1.1.2
   glucuronate + H+ + NADPH ⇌ L-gulonate + NADP+  (cytosol)
   Genes: AKR1A1
   Evidence: PMID 1748675

12. MAR08726
   ATP + D-ribulose → ADP + H+ + ribulose-5-phosphate  (cytosol)
   Genes: RBKS

13. MAR08727, EC 2.4.1.117
   H2O + UDP-glucuronate → D-glucuronate 1-phosphate + 2 H+ + UMP  (cytosol)
   Genes: ALG5

14. MAR08728
   D-glucuronate 1-phosphate + H2O → glucuronate + Pi  (cytosol)

15. MAR08729, EC 4.1.1.35
   H2O + UDP-glucuronate → glucuronate + H+ + UDP  (cytosol)
   Genes: UXS1